lane122s000601_bin.4.o (franciscozorrilla/soil_auxo): Cysteine Metabolism
Organism: an organism or community that the file does not name
13 reactions and 9 genes.
The model file names no subsystems; reactions are grouped by the subsystem or pathway that their identifiers have in BiGG, VMH, KEGG or MetaCyc, so a group may be only a fragment of its pathway.

- Cys Gly + H2O -> L-Cysteine + Glycine in the cytosol. Alanyl aminopeptidase (cys-gly) (EC 3.4.11.1, 3.4.11.2, 3.4.11.23, 3.4.13.-, 3.4.13.18), encoded by k141_103149_flag_0_multi_5_9953_len_13026_9.
- L-Cysteine <-> L-Alanine + Sulfur in the cytosol. Cysteine desulfurase, no gene assigned.
- 2-Oxoglutarate + L-Cysteine -> L-Glutamate + Mercaptopyruvate in the cytosol. Cysteine transaminase (EC 2.6.1.1, 2.6.1.3), encoded by k141_165950_flag_1_multi_5_0000_len_10098_4.
- ATP + GTP + H2O + Sulfate -> Adenosine 5'-phosphosulfate + GDP + Phosphate + Diphosphate in the cytosol. Sulfate adenyltransferase (EC 2.7.7.4), encoded by k141_128590_flag_1_multi_5_0000_len_19437_11.
- Adenosine 5'-phosphosulfate + ATP -> ADP + H+ + 3'-Phosphoadenylyl sulfate in the cytosol. Adenylyl-sulfate kinase (EC 2.7.1.25), no gene assigned.
- 3'-Phosphoadenylyl sulfate + Reduced thioredoxin -> 2 H+ + Adenosine 3',5'-bisphosphate + Sulfite + Oxidized thioredoxin in the cytosol. Phosphoadenylyl-sulfate reductase (thioredoxin) (EC 1.8.4.8), encoded by k141_370640_flag_1_multi_6_0000_len_7204_6 or k141_536987_flag_0_multi_5_8007_len_37035_39.
- H2O + Adenosine 3',5'-bisphosphate -> AMP + Phosphate in the cytosol. 3',5'-bisphosphate nucleotidase (EC 3.1.3.7, 3.1.3.97), encoded by k141_287957_flag_0_multi_5_0000_len_9261_9.
- 5 H+ + 3 Nicotinamide adenine dinucleotide phosphate - reduced + Sulfite -> 3 H2O + Hydrogen sulfide + 3 Nicotinamide adenine dinucleotide phosphate in the cytosol. Sulfite reductase (NADPH2) (EC 1.8.1.2), encoded by k141_128590_flag_1_multi_5_0000_len_19437_12.
- O-Acetyl-L-serine + Hydrogen sulfide -> Acetate + L-Cysteine + H+ in the cytosol. Cysteine synthase (EC 2.5.1.47, 2.5.1.65), encoded by k141_128590_flag_1_multi_5_0000_len_19437_17.
- O-Acetyl-L-serine + Hydrogen sulfide -> Acetate + L-Cysteine + H+ in the cytosol. Cysteine synthase (EC 2.5.1.47, 2.5.1.65), encoded by k141_128590_flag_1_multi_5_0000_len_19437_17.
- Glutaredoxin (reduced) + 3'-Phosphoadenylyl sulfate -> Glutaredoxin (oxidized) + 2 H+ + Adenosine 3',5'-bisphosphate + Sulfite in the cytosol. Phosphoadenylyl-sulfate reductase (glutaredoxin) (EC 1.8.4.8), encoded by k141_167335_flag_0_multi_4_7020_len_14207_4.
- Acetyl-CoA + L-Serine <-> O-Acetyl-L-serine + Coenzyme A in the cytosol. Serine O-acetyltransferase (EC 2.3.1.30), no gene assigned.
- O-Acetyl-L-serine + Reduced thioredoxin + Thiosulfate -> Acetate + L-Cysteine + H+ + Sulfite + Oxidized thioredoxin in the cytosol. Cysteine synthase  Thiosulfate (EC 2.5.1.47, 2.5.1.49, 4.2.99.8), encoded by k141_128590_flag_1_multi_5_0000_len_19437_17.